Lachnobacterium_bovis_NK4B19_[LacbovNK4B19_FD]-draft (thh32/MiMiC2): pyruvate fermentation to isobutanol (engineered)
Organism: Lachnobacterium bovis NK4B19
13 reactions and 6 genes.

1. pyruvate:thiamin diphosphate acetaldehydetransferase (decarboxylating), EC 4.1.1.1
   H+ + Pyruvate + TPP -> CO2 + 2-Hydroxyethyl-ThPP  (cytosol)
   Genes: scaffold00001_80151_78436 or scaffold00048_9302_11002

2. Propane-1,3-diol:NAD+ 1-oxidoreductase, EC 1.1.1.202
   H+ + NADH + Propanal <-> NAD + Optal  (cytosol)
   Genes: scaffold00011_57264_56065 or scaffold00056_5789_4749

3. 2,3-Dihydroxy-3-methylbutanoate:NADP+ oxidoreductase (isomerizing), EC 1.1.1.86, 1.1.1.89
   H+ + NADPH + ALCTT -> NADP + 2,3-Dihydroxy-isovalerate  (cytosol)
   Genes: scaffold00002_120970_119999

4. 2,3-Dihydroxy-3-methylbutanoate hydro-lyase, EC 4.2.1.9
   2,3-Dihydroxy-isovalerate -> H2O + 3-Methyl-2-oxobutanoate  (cytosol)
   Genes: scaffold00001_81853_80198

5. (R)-2,3-Dihydroxy-3-methylbutanoate:NADP+ oxidoreductase (isomerizing), EC 1.1.1.86, 1.1.1.89
   NADP + 2,3-Dihydroxy-isovalerate <-> H+ + NADPH + 2-Oxo-3-hydroxyisovalerate  (cytosol)
   Genes: scaffold00002_120970_119999

6. (S)-2-Acetolactate methylmutase, EC 1.1.1.86, 1.1.1.89
   (2S)-2-hydroxy-2-methyl-3-oxobutanoate <-> 2-Oxo-3-hydroxyisovalerate  (cytosol)
   Genes: scaffold00002_120970_119999

7. (S)-2-Aceto-2-hydroxybutanoate:NADP+ oxidoreductase (isomerizing), EC 1.1.1.86, 1.1.1.89
   2-Aceto-2-hydroxybutanoate <-> (R)-3-Hydroxy-3-methyl-2-oxopentanoate  (cytosol)
   Genes: scaffold00002_120970_119999

8. (R)-2,3-Dihydroxy-3-methylpentanoate:NADP+ oxidoreductase (isomerizing), EC 1.1.1.86, 1.1.1.89
   NADP + 2,3-Dihydroxy-3-methylvalerate <-> H+ + NADPH + (R)-3-Hydroxy-3-methyl-2-oxopentanoate  (cytosol)
   Genes: scaffold00002_120970_119999

9. ketol-acid reductoisomerase (2-Acetolactate), EC 1.1.1.86, 1.1.1.89
   H+ + NADPH + 2-Aceto-2-hydroxybutanoate <-> NADP + 2,3-Dihydroxy-3-methylvalerate  (cytosol)
   Genes: scaffold00002_120970_119999

10. (R)-2,3-Dihydroxy-3-methylpentanoate hydro-lyase, EC 4.2.1.9
   2,3-Dihydroxy-3-methylvalerate -> H2O + 3MOP  (cytosol)
   Genes: scaffold00001_81853_80198

11. dihydroxy-acid dehydratase (2,3-dihydroxy-3-methylpentanoate), EC 4.2.1.9
   2,3-Dihydroxy-3-methylvalerate -> H2O + (R)-2-Oxo-3-methylpentanoate  (cytosol)
   Genes: scaffold00001_81853_80198

12. (R)-2,3-Dihydroxy-3-methylbutanoate:NADP+ oxidoreductase (isomerizing), EC 1.1.1.86, 1.1.1.89
   NADP + (2R)-2,3-dihydroxy-3-methylbutanoate <-> H+ + NADPH + (2S)-2-hydroxy-2-methyl-3-oxobutanoate  (cytosol)
   Genes: scaffold00002_120970_119999

13. (R)-2,3-Dihydroxy-3-methylbutanoate hydro-lyase, EC 4.2.1.9
   (2R)-2,3-dihydroxy-3-methylbutanoate -> H2O + 3-Methyl-2-oxobutanoate  (cytosol)
   Genes: scaffold00001_81853_80198

Genes: scaffold00001_80151_78436, scaffold00048_9302_11002, scaffold00001_81853_80198, scaffold00011_57264_56065, scaffold00056_5789_4749, scaffold00002_120970_119999